C_symbiosum (DriesClose/Validation-PaRMMoSaHN): N-acetyl-D-galactosamine degradation
Organism: an organism or community that the file does not name
5 reactions and 8 genes.

1. N-Acetyl-D-glucosamine-6-phosphate amidohydrolase, EC 3.5.1.25, 3.5.1.80
   H2O + N-Acetyl-D-glucosamine 6-phosphate -> Acetate + D-Glucosamine phosphate  (cytosol)
   Genes: NOEMGP_12120
   KEGG R02059; MetaNetX MNXR95528

2. N-Acetyl-D-galactosamine 6-phosphate amidohydrolase, EC 3.5.1.25, 3.5.1.80
   H2O + N-Acetyl-D-galactosamine 6-phosphate <-> Acetate + D-Galactosamine 6-phosphate  (cytosol)
   Genes: NOEMGP_12120
   KEGG R05168; MetaNetX MNXR109369

3. rxn11877, EC 5.3.1.-
   H2O + D-Galactosamine 6-phosphate -> H+ + NH3 + D-Tagatose 6-phosphate  (cytosol)
   Genes: NOEMGP_12120
   KEGG R08365; MetaNetX MNXR99931

4. ATP:D-tagatose-6-phosphate 1-phosphotransferase, EC 2.7.1.11
   ATP + D-Tagatose 6-phosphate -> H+ + ADP + D-Tagatose 1,6-biphosphate  (cytosol)
   Genes: NOEMGP_07300 or NOEMGP_12630 or NOEMGP_18635
   KEGG R03236; MetaNetX MNXR102509

5. D-tagatose 1,6-bisphosphate D-glyceraldehyde-3-phosphate-lyase (glycerone-phosphate-forming), EC 4.1.2.40
   D-Tagatose 1,6-biphosphate <-> Glycerone-phosphate + Glyceraldehyde3-phosphate  (cytosol)
   Genes: NOEMGP_06380 or NOEMGP_07955 or NOEMGP_08645 or NOEMGP_14735
   KEGG R01069; MetaNetX MNXR104798

Genes: NOEMGP_06380, NOEMGP_07955, NOEMGP_08645, NOEMGP_14735, NOEMGP_12120, NOEMGP_07300, NOEMGP_12630, NOEMGP_18635